Gut microbiome atlas model msp_0416: Primary bile acid biosynthesis
Organism: [Bacteroides] sp. CAG:709 (metagenomic species pangenome msp_0416)
4 reactions.
The model file names no subsystems; reactions are grouped by the subsystem or pathway that their identifiers have in BiGG, VMH, KEGG or MetaCyc, so a group may be only a fragment of its pathway.

1. Taurocholate amidohydrolase, EC 3.5.1.24
   H2O + Taurocholate <-> Taurine + Cholate  (cytosol)

2. chenodeoxycholoyltaurine amidohydrolase, EC 3.5.1.24, 3.5.1.74
   H2O + Taurochenodeoxycholate <-> Taurine + Chenodiol  (cytosol)

3. Glycochenodeoxycholate amidohydrolase, EC 3.5.1.24
   H2O + Glycochenodeoxycholate <-> Glycine + Chenodiol  (cytosol)

4. Glycocholate amidohydrolase, EC 3.5.1.24
   H2O + Glycocholate <-> Glycine + Cholate  (cytosol)